One subsystem of AGORA2 Aeromonas dhakensis 173, a genome-scale metabolic model of Aeromonas dhakensis 173, version 2.01: 3 reactions and 4 genes.

1. N-Methyl-2-oxoglutaramate methylamidohydrolase
   H2O + N-Methyl-2-oxoglutaramate ⇌ 2-Oxoglutarate + methylammonium  (cytosol)
   Genes: WP_017780221.1 or WP_017764914.1

2. NADH:trimethylamine-N-oxide oxidoreductase, irreversible
   FAD + H2O + trimethylamine → FADH2 + H+ + Trimethylamine N-oxide  (cytosol)
   Genes: F879_RS0112845 or F879_RS0108075

3. NADH:trimethylamine-N-oxide oxidorductase, irreversible
   2 H+ + NADH + Trimethylamine N-oxide → H2O + NAD+ + trimethylamine  (cytosol)
   Genes: F879_RS0108075 or F879_RS0112845

Genes: F879_RS0112845, F879_RS0108075, WP_017780221.1, WP_017764914.1

Subsystem: Primary amine metabolism